1095769.4 (emmamglass/ProbioticsAndWomensHealth): genome-scale metabolic model of Noviherbaspirillum massiliense JC206
File 1095769.4.sbml in the GitHub repository emmamglass/ProbioticsAndWomensHealth.

The model has 1381 reactions, 1519 metabolites and 1356 genes. Metabolites by compartment: cytosol 1476, extracellular 43.
The model file names no subsystems; reactions are grouped by the subsystem or pathway that their identifiers have in BiGG, VMH, KEGG or MetaCyc, so a group may be only a fragment of its pathway.

Subsystems (reactions, genes):
- Reactions with no subsystem: 113, 228
- Purine metabolism: 83, 127
- Exchange and demand reactions: 44, 0
- Pyrimidine metabolism: 43, 49
- Fatty acid biosynthesis: 39, 44
- Transport: 38, 0
- Glycine, serine and threonine metabolism: 33, 41
- Arginine and proline metabolism: 31, 37
- Glycolysis / Gluconeogenesis: 28, 56
- Cysteine and methionine metabolism: 27, 36
- Ubiquinone and other terpenoid-quinone biosynthesis: 27, 43
- Glycerophospholipid metabolism: 27, 26
- Porphyrin and chlorophyll metabolism: 24, 33
- Phenylalanine metabolism: 22, 40
- Pentose phosphate pathway: 21, 25
- Metabolism of xenobiotics by cytochrome P450: 21, 29
- Valine, leucine and isoleucine degradation: 21, 38
- Alanine, aspartate and glutamate metabolism: 21, 31
- Fatty acid elongation: 21, 22
- Amino sugar and nucleotide sugar metabolism: 19, 26
- Phenylalanine, tyrosine and tryptophan biosynthesis: 19, 23
- Nicotinate and nicotinamide metabolism: 18, 25
- Folate biosynthesis: 18, 18
- Lipopolysaccharide biosynthesis: 18, 25
- Valine, leucine and isoleucine biosynthesis: 17, 13
- Glyoxylate and dicarboxylate metabolism: 16, 33
- Aminobenzoate degradation: 16, 17
- Fructose and mannose metabolism: 15, 17
- One carbon pool by folate: 14, 13
- Benzoate degradation: 14, 25
- Tryptophan metabolism: 14, 21
- Histidine metabolism: 13, 21
- Vitamin B6 metabolism: 13, 14
- Pantothenate and CoA biosynthesis: 13, 19
- Starch and sucrose metabolism: 13, 15
- Lysine biosynthesis: 12, 20
- Terpenoid backbone biosynthesis: 12, 13
- Pyruvate metabolism: 12, 18
- Citrate cycle (TCA cycle): 12, 22
- Steroid hormone biosynthesis: 12, 2
- Fatty Acid Degradation: 11, 54
- Riboflavin metabolism: 11, 11
- Glutathione metabolism: 11, 21
- Chlorocyclohexane and chlorobenzene degradation: 11, 9
- Tyrosine metabolism: 10, 22
- Methane metabolism: 10, 14
- Propanoate metabolism: 10, 13
- Chloroalkane and chloroalkene degradation: 9, 21
- beta-Alanine metabolism: 9, 28
- Pentose and glucuronate interconversions: 9, 15
- Sulfur metabolism: 9, 19
- Ascorbate and aldarate metabolism: 9, 17
- Limonene and pinene degradation: 9, 19
- Galactose metabolism: 8, 16
- Carotenoid biosynthesis: 8, 5
- Geraniol degradation: 8, 12
- Nitrogen metabolism: 8, 17
- Drug metabolism - other enzymes: 8, 11
- Selenocompound metabolism: 7, 25
- Fluorobenzoate degradation: 7, 5
- Biotin metabolism: 7, 9
- Thiamine metabolism: 7, 9
- Glycerolipid metabolism: 7, 15
- Xylene degradation: 7, 3
- Streptomycin biosynthesis: 7, 13
- Glucosinolate biosynthesis: 7, 2
- Arachidonic acid metabolism: 7, 4
- Peptidoglycan biosynthesis: 6, 11
- Caprolactam degradation: 6, 15
- C5-Branched dibasic acid metabolism: 5, 9
- Steroid degradation: 5, 6
- Butanoate metabolism: 5, 5
- Cyanoamino acid metabolism: 5, 6
- Drug metabolism - cytochrome P450: 4, 28
- Toluene degradation: 4, 5
- Steroid biosynthesis: 4, 1
- Inositol phosphate metabolism: 4, 3
- D-Alanine metabolism: 4, 5
- Monoterpenoid biosynthesis: 4, 2
- Lysine degradation: 4, 3
- Sphingolipid metabolism: 4, 5
- D-Glutamine and D-glutamate metabolism: 4, 5
- Naphthalene degradation: 3, 13
- Retinol metabolism: 3, 13
- fatty acid beta-oxidation II (peroxisome): 3, 16
- Biosynthesis of unsaturated fatty acids: 3, 19
- Synthesis and degradation of ketone bodies: 3, 5
- Novobiocin biosynthesis: 3, 3
- Ether lipid metabolism: 3, 5
- Styrene degradation: 3, 7
- Nitrotoluene degradation: 3, 3
- Carbon fixation pathways in prokaryotes: 3, 4
- Phenylpropanoid biosynthesis: 3, 3
- alpha-Linolenic acid metabolism: 3, 1
- Penicillin and cephalosporin biosynthesis: 2, 2
- Butirosin and neomycin biosynthesis: 2, 3
- Aminoacyl-tRNA biosynthesis: 2, 4
- Sesquiterpenoid and triterpenoid biosynthesis: 2, 2
- molybdenum cofactor biosynthesis: 2, 11
- Taurine and hypotaurine metabolism: 2, 4
- Carbon fixation in photosynthetic organisms: 2, 3
- Caffeine metabolism: 2, 1
- D-Arginine and D-ornithine metabolism: 2, 1
- Primary bile acid biosynthesis: 2, 1
- Atrazine degradation: 2, 1
- superpathway of seleno-compound metabolism: 1, 3
- sulfide oxidation III (persulfide dioxygenase): 1, 3
- beta-alanine biosynthesis II: 1, 2
- pyruvate fermentation to acetate and lactate I: 1, 5
- unsaturated, even numbered fatty acid beta-oxidation: 1, 6
- citrate lyase activation: 1, 2
- superpathway of cytosolic glycolysis (plants), pyruvate dehydrogenase and TCA cycle: 1, 4
- Clavulanic acid biosynthesis: 1, 1
- dTDP-3-acetamido-alpha-D-fucose biosynthesis: 1, 1
- Kdo transfer to lipid IVA III (Chlamydia): 1, 2
- acetyl-CoA fermentation to butanoate II: 1, 2
- N-Glycan biosynthesis: 1, 3
- superpathway of (Kdo)2-lipid A biosynthesis: 1, 2
- lactose degradation II: 1, 1
- cyanate degradation: 1, 3
- Biosynthesis of type II polyketide products: 1, 1
- Ethylbenzene degradation: 1, 1
- Phosphonate and phosphinate metabolism: 1, 1
- polymyxin resistance: 1, 1
- enterobacterial common antigen biosynthesis: 1, 2
- Polyketide sugar unit biosynthesis: 1, 1
- Biosynthesis of ansamycins: 1, 2
- glycerol degradation V: 1, 1
- Lipoic acid metabolism: 1, 1
- Glycosphingolipid biosynthesis - ganglio series: 1, 1
- L-lysine biosynthesis I: 1, 0
- iron reduction and absorption: 1, 0
- L-leucine degradation I: 1, 0
- anaerobic aromatic compound degradation (Thauera aromatica): 1, 0
- nitrite-dependent anaerobic methane oxidation: 1, 0

Biomass reaction Biomass Reaction: 0.4 Protein biosynthesis + 0.15 RNA transcription + 0.05 DNA replication + 0.05 Lipid + 0.2 Cofactor Pool + 20 H2O + 20 ATP => Biomass + 20 ADP + 20 Phosphate